# Biosynthesis of cofactors - Streptomyces huangiella
KEGG pathway shug01240
Organism: Streptomyces huangiella (Prokaryotes > Bacteria > Actinomycetota > Streptomyces)
Genes are placed on KEGG's reference pathway by orthology. The organism may not use every step.
Only part of this genome's gene assignments is listed here.
Class: Pathway map

Heme biosynthesis, plants and bacteria, glutamate => heme (module M00121, complete in this genome):
1. L-Glutamate => L-Glutamyl-tRNA(Glu). tRNA(Glu) + L-Glutamate + ATP <=> L-Glutamyl-tRNA(Glu) + Diphosphate + AMP (R05578, EC 6.1.1.17). Catalysed by glutamyl-tRNA synthetase: gltX (ABVG11_11620).
2. L-Glutamyl-tRNA(Glu) => (S)-4-Amino-5-oxopentanoate. Reaction R04109.
3. (S)-4-Amino-5-oxopentanoate => 5-Aminolevulinate. Reaction R02272.
4. 5-Aminolevulinate => Porphobilinogen. 2 5-Aminolevulinate <=> Porphobilinogen + 2 H2O (R00036, EC 4.2.1.24). Catalysed by porphobilinogen synthase: hemB (ABVG11_16770).
5. Porphobilinogen => Hydroxymethylbilane. 4 Porphobilinogen + H2O <=> Hydroxymethylbilane + 4 Ammonia (R00084, EC 2.5.1.61). Catalysed by hydroxymethylbilane synthase: hemC (ABVG11_09105), hemC (ABVG11_16780).
6. Hydroxymethylbilane => Uroporphyrinogen III. Reaction R03165.
7. Uroporphyrinogen III => Coproporphyrinogen III. Uroporphyrinogen III <=> Coproporphyrinogen III + 4 CO2 (R03197, EC 4.1.1.37). Catalysed by uroporphyrinogen decarboxylase: hemE (ABVG11_09895).
8. Coproporphyrinogen III => Protoporphyrinogen IX. Reaction R03220 or R06895.
9. Protoporphyrinogen IX => Protoporphyrin. Protoporphyrinogen IX + 3 Oxygen <=> Protoporphyrin + 3 Hydrogen peroxide (R03222, EC 1.3.3.4). Catalysed by protoporphyrinogen/coproporphyrinogen III oxidase: hemG (ABVG11_09880).
10. Protoporphyrin => Heme. Reaction R00310.

Lipoic acid biosynthesis, plants and bacteria, octanoyl-ACP => dihydrolipoyl-E2/H (module M00881, complete in this genome):
1. Octanoyl-[acp] => [Lipoyl-carrier protein E2]-N6-octanoyl-L-lysine. Octanoyl-[acp] + Lipoyl-carrier protein E2 <=> [Lipoyl-carrier protein E2]-N6-octanoyl-L-lysine + Acyl-carrier protein (R12427, EC 2.3.1.181). Catalysed by lipoyl(octanoyl) transferase: lipB (ABVG11_27260).
2. [Lipoyl-carrier protein E2]-N6-octanoyl-L-lysine => Enzyme N6-(dihydrolipoyl)lysine. [Lipoyl-carrier protein E2]-N6-octanoyl-L-lysine + [Fe-S] cluster scaffold protein carrying a [4Fe-4S]2+ cluster + 2 S-Adenosyl-L-methionine + 2 Reduced [2Fe-2S] ferredoxin + 8 H+ <=> Enzyme N6-(dihydrolipoyl)lysine + [Fe-S] cluster scaffold protein + 2 Hydrogen sulfide + 4 Fe2+ + 2 L-Methionine + 2 5'-Deoxyadenosine + 2 Oxidized [2Fe-2S] ferredoxin (R12423, EC 2.8.1.8). Catalysed by lipoyl synthase: lipA (ABVG11_27255).
3. From the substrate of step 1: Octanoyl-[acp] => [Glycine cleavage system H]-N6-octanoyl-L-lysine. Octanoyl-[acp] + Glycine cleavage system H <=> [Glycine cleavage system H]-N6-octanoyl-L-lysine + Acyl-carrier protein (R12428, EC 2.3.1.181). Catalysed by lipoyl(octanoyl) transferase: lipB.
4. [Glycine cleavage system H]-N6-octanoyl-L-lysine => Dihydrolipoylprotein. [Glycine cleavage system H]-N6-octanoyl-L-lysine + [Fe-S] cluster scaffold protein carrying a [4Fe-4S]2+ cluster + 2 S-Adenosyl-L-methionine + 2 Reduced [2Fe-2S] ferredoxin + 8 H+ <=> Dihydrolipoylprotein + [Fe-S] cluster scaffold protein + 2 Hydrogen sulfide + 4 Fe2+ + 2 L-Methionine + 2 5'-Deoxyadenosine + 2 Oxidized [2Fe-2S] ferredoxin (R12424, EC 2.8.1.8). Catalysed by lipoyl synthase: lipA.

Siroheme biosynthesis, glutamyl-tRNA => siroheme (module M00846, partly present):
1. L-Glutamyl-tRNA(Glu) => (S)-4-Amino-5-oxopentanoate. Reaction R04109.
2. (S)-4-Amino-5-oxopentanoate => 5-Aminolevulinate. Reaction R02272.
3. 5-Aminolevulinate => Porphobilinogen. Reaction R00036 (hemB), as in step 4 of module M00121.
4. Porphobilinogen => Hydroxymethylbilane. Reaction R00084 (hemC), as in step 5 of module M00121.
5. Hydroxymethylbilane => Uroporphyrinogen III. Reaction R03165.
6. Uroporphyrinogen III => Precorrin 2. 2 S-Adenosyl-L-methionine + Uroporphyrinogen III <=> 2 S-Adenosyl-L-homocysteine + Precorrin 2 (R03194, EC 2.1.1.107). Catalysed by uroporphyrin-III C-methyltransferase / precorrin-2 dehydrogenase / sirohydrochlorin ferrochelatase: cobA (ABVG11_07700).
7. Precorrin 2 => Sirohydrochlorin. Precorrin 2 + NAD+ <=> Sirohydrochlorin + NADH + H+ (R03947, EC 1.3.1.76). Catalysed by uroporphyrin-III C-methyltransferase / precorrin-2 dehydrogenase / sirohydrochlorin ferrochelatase: cobA.
8. Sirohydrochlorin => Siroheme. Siroheme + 2 H+ <=> Fe2+ + Sirohydrochlorin (R02864, EC 4.99.1.4). Catalysed by uroporphyrin-III C-methyltransferase / precorrin-2 dehydrogenase / sirohydrochlorin ferrochelatase: cobA.

NAD biosynthesis, aspartate => quinolinate => NAD (module M00115, partly present):
1. L-Aspartate => Iminoaspartate. Reaction R00481 or R07410 or R07407.
2. Iminoaspartate => Quinolinate. Quinolinate + 2 H2O + Orthophosphate <=> Iminoaspartate + Glycerone phosphate (R04292, EC 2.5.1.72). Catalysed by quinolinate synthase: nadA (ABVG11_27385).
3. Quinolinate => Nicotinate D-ribonucleotide. Nicotinate D-ribonucleotide + Diphosphate + CO2 <=> Quinolinate + 5-Phospho-alpha-D-ribose 1-diphosphate (R03348, EC 2.4.2.19). Catalysed by nicotinate-nucleotide pyrophosphorylase (carboxylating): nadC (ABVG11_20580).
4. Nicotinate D-ribonucleotide => Deamino-NAD+. ATP + Nicotinate D-ribonucleotide <=> Diphosphate + Deamino-NAD+ (R03005, EC 2.7.7.18). Catalysed by nicotinate-nucleotide adenylyltransferase: nadD (ABVG11_25185).
5. Deamino-NAD+ => NAD+. Reaction R00189 or R00257.

Further reactions:
  Cobalt-precorrin 4 => Cobalt-precorrin 5A. Cobalt-precorrin 4 + S-Adenosyl-L-methionine <=> Cobalt-precorrin 5A + S-Adenosyl-L-homocysteine (R05810, EC 2.1.1.271). Catalysed by precorrin-4/cobalt-precorrin-4 C11-methyltransferase: cobM (ABVG11_04320).
  Cobalt-dihydro-precorrin 6 => Cobalt-precorrin 7. Cobalt-dihydro-precorrin 6 + S-Adenosyl-L-methionine <=> Cobalt-precorrin 7 + S-Adenosyl-L-homocysteine + CO2 (R07774, EC 2.1.1.196). Catalysed by precorrin-6B C5,15-methyltransferase / cobalt-precorrin-6B C5,C15-methyltransferase: cbiE (ABVG11_04325), cbiE (ABVG11_07710).
  Cobalt-precorrin 7 => Cobalt-precorrin 8. Cobalt-precorrin 7 + S-Adenosyl-L-methionine <=> Cobalt-precorrin 8 + S-Adenosyl-L-homocysteine (R07775, EC 2.1.1.289). Catalysed by precorrin-6B C5,15-methyltransferase / cobalt-precorrin-6B C5,C15-methyltransferase: cbiE.
  Precorrin 3A => Precorrin 3B. Precorrin 3A + Oxygen + NADH + H+ <=> Precorrin 3B + NAD+ + H2O (R05217, EC 1.14.13.83). Catalysed by precorrin-3B synthase: cobG (ABVG11_04285).
  Precorrin 4 => Precorrin 5. S-Adenosyl-L-methionine + Precorrin 4 <=> S-Adenosyl-L-homocysteine + Precorrin 5 (R05181, EC 2.1.1.133). Catalysed by precorrin-4/cobalt-precorrin-4 C11-methyltransferase: cobM.
  Precorrin 5 => Precorrin 6X. Precorrin 6X + Acetate + S-Adenosyl-L-homocysteine <=> Precorrin 5 + S-Adenosyl-L-methionine + H2O (R05219, EC 2.1.1.152). Catalysed by precorrin-6A synthase: cobF (ABVG11_30690).
  Precorrin 6Y => Precorrin 8X. 2 S-Adenosyl-L-methionine + Precorrin 6Y <=> 2 S-Adenosyl-L-homocysteine + Precorrin 8X + CO2 (R05149, EC 2.1.1.132). Catalysed by precorrin-6B C5,15-methyltransferase / cobalt-precorrin-6B C5,C15-methyltransferase: cbiE.
  3-Hydroxyglutaryl-[acp] methyl ester => Enoylglutaryl-[acp] methyl ester. 3-Hydroxyglutaryl-[acp] methyl ester <=> Enoylglutaryl-[acp] methyl ester + H2O (R10117, EC 4.2.1.59). Catalysed by 3-hydroxyacyl-[acyl-carrier-protein] dehydratase: ABVG11_20060.
  3-Hydroxypimeloyl-[acp] methyl ester => Enoylpimeloyl-[acp] methyl ester. 3-Hydroxypimeloyl-[acp] methyl ester <=> Enoylpimeloyl-[acp] methyl ester + H2O (R10121, EC 4.2.1.59). Catalysed by 3-hydroxyacyl-[acyl-carrier-protein] dehydratase: ABVG11_20060.
  GTP => 2,5-Diamino-6-(5-phospho-D-ribosylamino)pyrimidin-4(3H)-one. GTP + 4 H2O <=> Formate + 2,5-Diamino-6-(5-phospho-D-ribosylamino)pyrimidin-4(3H)-one + 2 Orthophosphate (R00425, EC 3.5.4.25). Catalysed by GTP cyclohydrolase II: ribA (ABVG11_29880).
  2,5-Diamino-6-(5-phospho-D-ribosylamino)pyrimidin-4(3H)-one => 5-Amino-6-(5'-phosphoribosylamino)uracil. 2,5-Diamino-6-(5-phospho-D-ribosylamino)pyrimidin-4(3H)-one + H2O <=> 5-Amino-6-(5'-phosphoribosylamino)uracil + Ammonia (R03459, EC 3.5.4.26). Catalysed by diaminohydroxyphosphoribosylaminopyrimidine deaminase / 5-amino-6-(5-phosphoribosylamino)uracil reductase: ribD (ABVG11_06270), ribD (ABVG11_07180).
  5-Amino-6-(5'-phosphoribosylamino)uracil => 5-Amino-6-(5'-phospho-D-ribitylamino)uracil. 5-Amino-6-(5'-phospho-D-ribitylamino)uracil + NADP+ <=> 5-Amino-6-(5'-phosphoribosylamino)uracil + NADPH + H+ (R03458, EC 1.1.1.193). Catalysed by diaminohydroxyphosphoribosylaminopyrimidine deaminase / 5-amino-6-(5-phosphoribosylamino)uracil reductase: ribD.
  5-Amino-6-(1-D-ribitylamino)uracil + L-3,4-Dihydroxybutan-2-one 4-phosphate => 6,7-Dimethyl-8-(D-ribityl)lumazine. 5-Amino-6-(1-D-ribitylamino)uracil + L-3,4-Dihydroxybutan-2-one 4-phosphate <=> 6,7-Dimethyl-8-(D-ribityl)lumazine + 2 H2O + Orthophosphate (R04457, EC 2.5.1.78). Catalysed by 6,7-dimethyl-8-ribityllumazine synthase: ribH (ABVG11_07165).
  Aminoimidazole ribotide => 4-Amino-2-methyl-5-(phosphooxymethyl)pyrimidine. Aminoimidazole ribotide + S-Adenosyl-L-methionine <=> 4-Amino-2-methyl-5-(phosphooxymethyl)pyrimidine + 5'-Deoxyadenosine + L-Methionine + Formate + CO (R03472, EC 4.1.99.17). Catalysed by phosphomethylpyrimidine synthase: thiC (ABVG11_18990).
  4-Amino-5-hydroxymethyl-2-methylpyrimidine diphosphate + 2-(2-Carboxy-4-methylthiazol-5-yl)ethyl phosphate => Thiamin monophosphate. 4-Amino-5-hydroxymethyl-2-methylpyrimidine diphosphate + 2-(2-Carboxy-4-methylthiazol-5-yl)ethyl phosphate <=> Thiamin monophosphate + Diphosphate + CO2 (R10712, EC 2.5.1.3). Catalysed by thiamine-phosphate pyrophosphorylase: thiE (ABVG11_27685), thiE (ABVG11_33070).
  4-Hydroxybenzoate + all-trans-Polyprenyl diphosphate => 4-Hydroxy-3-polyprenylbenzoate. all-trans-Polyprenyl diphosphate + 4-Hydroxybenzoate <=> 4-Hydroxy-3-polyprenylbenzoate + Diphosphate (R05000, EC 2.5.1.39). Catalysed by 4-hydroxybenzoate polyprenyltransferase: mqnP (ABVG11_16640).
  Cob(II)yrinate a,c diamide => Adenosyl cobyrinate a,c diamide. 2 ATP + 2 Cob(II)yrinate a,c diamide + [Reduced NADPH---hemoprotein reductase] <=> 2 Triphosphate + 2 Adenosyl cobyrinate a,c diamide + [Oxidized NADPH---hemoprotein reductase] (R12184, EC 2.5.1.17). Catalysed by cob(I)alamin adenosyltransferase: cobO (ABVG11_28720).
  Dimethylbenzimidazole => N1-(5-Phospho-alpha-D-ribosyl)-5,6-dimethylbenzimidazole. Nicotinate D-ribonucleotide + Dimethylbenzimidazole <=> Nicotinate + N1-(5-Phospho-alpha-D-ribosyl)-5,6-dimethylbenzimidazole + H+ (R04148, EC 2.4.2.21). Catalysed by nicotinate-nucleotide--dimethylbenzimidazole phosphoribosyltransferase: cobT (ABVG11_07705), cobT (ABVG11_27340).
  N1-(5-Phospho-alpha-D-ribosyl)-5,6-dimethylbenzimidazole => alpha-Ribazole. N1-(5-Phospho-alpha-D-ribosyl)-5,6-dimethylbenzimidazole + H2O <=> alpha-Ribazole + Orthophosphate (R04594, EC 3.1.3.73). Catalysed by ribonuclease H / adenosylcobalamin/alpha-ribazole phosphatase: ABVG11_26515.
  Coproporphyrinogen III => Coproporphyrin III. Coproporphyrinogen III + 3 Oxygen <=> Coproporphyrin III + 3 Hydrogen peroxide (R04178, EC 1.3.3.15). Catalysed by protoporphyrinogen/coproporphyrinogen III oxidase: hemG.
  L-Tryptophan => L-Formylkynurenine. L-Tryptophan + Oxygen <=> L-Formylkynurenine (R00678, EC 1.13.11.11). Catalysed by tryptophan 2,3-dioxygenase: ABVG11_17820.
  3-Hydroxy-L-kynurenine => 3-Hydroxyanthranilate. 3-Hydroxy-L-kynurenine + H2O <=> 3-Hydroxyanthranilate + L-Alanine (R02668, EC 3.7.1.3). Catalysed by kynureninase: kynU (ABVG11_17815).
  Glycine => Iminoglycine. Glycine + Oxygen <=> Iminoglycine + Hydrogen peroxide (R07463, EC 1.4.3.19). Catalysed by glycine oxidase: thiO (ABVG11_27670).
  D-Mannose 1-phosphate => GDP-mannose. GTP + D-Mannose 1-phosphate <=> Diphosphate + GDP-mannose (R00885, EC 2.7.7.13). Catalysed by mannose-1-phosphate guanylyltransferase: ABVG11_22990.
  Glycine => 5-Aminolevulinate. Succinyl-CoA + Glycine <=> 5-Aminolevulinate + CoA + CO2 (R00830, EC 2.3.1.37). Catalysed by 5-aminolevulinate synthase: hemA (ABVG11_20135).
  7,8-Dihydroneopterin => 6-(Hydroxymethyl)-7,8-dihydropterin. 7,8-Dihydroneopterin <=> Glycolaldehyde + 6-(Hydroxymethyl)-7,8-dihydropterin (R03504, EC 4.1.2.25). Catalysed by 7,8-dihydroneopterin aldolase/epimerase/oxygenase: folB (ABVG11_20470).
  6-(Hydroxymethyl)-7,8-dihydropterin => Dihydropteroate. 6-(Hydroxymethyl)-7,8-dihydropterin + 4-Aminobenzoate <=> Dihydropteroate + H2O (R03066, EC 2.5.1.15). Catalysed by dihydropteroate synthase: folP (ABVG11_20480).
  6-Hydroxymethyl-7,8-dihydropterin diphosphate => Dihydropteroate. 6-Hydroxymethyl-7,8-dihydropterin diphosphate + 4-Aminobenzoate <=> Diphosphate + Dihydropteroate (R03067, EC 2.5.1.15). Catalysed by dihydropteroate synthase: folP.
  D-Glucose 1-phosphate => UDP-glucose. UTP + D-Glucose 1-phosphate <=> Diphosphate + UDP-glucose (R00289, EC 2.7.7.9). Catalysed by UTP--glucose-1-phosphate uridylyltransferase: galU (ABVG11_14920).
  2-Oxo-3-hydroxy-4-phosphobutanoate <=> O-Phospho-4-hydroxy-L-threonine. O-Phospho-4-hydroxy-L-threonine + 2-Oxoglutarate <=> 2-Oxo-3-hydroxy-4-phosphobutanoate + L-Glutamate (R05085, EC 2.6.1.52). Catalysed by phosphoserine aminotransferase: serC (ABVG11_21580).
  3-Methyl-2-oxobutanoic acid => 2-Dehydropantoate. 5,10-Methylenetetrahydrofolate + 3-Methyl-2-oxobutanoic acid + H2O <=> Tetrahydrofolate + 2-Dehydropantoate (R01226, EC 2.1.2.11). Catalysed by 3-methyl-2-oxobutanoate hydroxymethyltransferase: panB (ABVG11_26985).
  Pantetheine 4'-phosphate => Dephospho-CoA. ATP + Pantetheine 4'-phosphate <=> Diphosphate + Dephospho-CoA (R03035, EC 2.7.7.3). Catalysed by pantetheine-phosphate adenylyltransferase: coaD (ABVG11_11490).
  L-Glutamine => Carbamoyl phosphate. 2 ATP + L-Glutamine + HCO3- + H2O <=> 2 ADP + Orthophosphate + L-Glutamate + Carbamoyl phosphate (R00575, EC 6.3.5.5). Catalysed by carbamoyl-phosphate synthase large subunit: carB (ABVG11_07325); carbamoyl-phosphate synthase small subunit: carA (ABVG11_07330).
  Orotate + 5-Phospho-alpha-D-ribose 1-diphosphate => Orotidine 5'-phosphate. Orotidine 5'-phosphate + Diphosphate <=> Orotate + 5-Phospho-alpha-D-ribose 1-diphosphate (R01870, EC 2.4.2.10). Catalysed by orotate phosphoribosyltransferase: pyrE (ABVG11_17840).
  Orotidine 5'-phosphate => UMP. Orotidine 5'-phosphate <=> UMP + CO2 (R00965, EC 4.1.1.23). Catalysed by orotidine-5'-phosphate decarboxylase: pyrF (ABVG11_07315).
  (2S)-Lactyl-2-diphospho-5'-guanosine + 7,8-Didemethyl-8-hydroxy-5-deazariboflavin => Coenzyme F420-0. 7,8-Didemethyl-8-hydroxy-5-deazariboflavin + (2S)-Lactyl-2-diphospho-5'-guanosine <=> Coenzyme F420-0 + GMP (R09398, EC 2.7.8.28). Catalysed by LPPG:FO 2-phospho-L-lactate transferase: cofD (ABVG11_23005).
  7,8-Diaminononanoate => Dethiobiotin. ATP + 7,8-Diaminononanoate + CO2 <=> ADP + Orthophosphate + Dethiobiotin (R03182, EC 6.3.3.3). Catalysed by dethiobiotin synthetase: bioD (ABVG11_05180).
  Dethiobiotin => Biotin. Dethiobiotin + Sulfur donor + 2 S-Adenosyl-L-methionine + 2 e- + 2 H+ <=> Biotin + 2 L-Methionine + 2 5'-Deoxyadenosine (R01078, EC 2.8.1.6). Catalysed by biotin synthase: bioB (ABVG11_05170).
  3-[(1-Carboxyvinyl)oxy]benzoate => 6-Amino-6-deoxyfutalosine. S-Adenosyl-L-methionine + 3-[(1-Carboxyvinyl)oxy]benzoate + H2O <=> 6-Amino-6-deoxyfutalosine + L-Methionine + HCO3- (R10667, EC 2.5.1.120). Catalysed by aminodeoxyfutalosine synthase: mqnE (ABVG11_16620).
  Dehypoxanthine futalosine => Cyclic dehypoxanthine futalosine. Dehypoxanthine futalosine + S-Adenosyl-L-methionine <=> Cyclic dehypoxanthine futalosine + 5'-Deoxyadenosine + L-Methionine (R08588, EC 1.21.98.1). Catalysed by cyclic dehypoxanthinyl futalosine synthase: mqnC (ABVG11_16575).
  (R)-Pantoate + beta-Alanine => Pantothenate. ATP + (R)-Pantoate + beta-Alanine <=> AMP + Diphosphate + Pantothenate (R02473, EC 6.3.2.1). Catalysed by pantoate--beta-alanine ligase: panC (ABVG11_20570).
  Pantothenate => D-4'-Phosphopantothenate. ATP + Pantothenate <=> ADP + D-4'-Phosphopantothenate (R03018, EC 2.7.1.33). Catalysed by type I pantothenate kinase: coaA (ABVG11_15870).
  GTP => (8S)-3',8-Cyclo-7,8-dihydroguanosine 5'-triphosphate. GTP + S-Adenosyl-L-methionine + Reduced acceptor <=> (8S)-3',8-Cyclo-7,8-dihydroguanosine 5'-triphosphate + 5'-Deoxyadenosine + L-Methionine + Acceptor (R09394, EC 4.1.99.22). Catalysed by GTP 3',8-cyclase: moaA (ABVG11_28875).
  (8S)-3',8-Cyclo-7,8-dihydroguanosine 5'-triphosphate => Precursor Z. (8S)-3',8-Cyclo-7,8-dihydroguanosine 5'-triphosphate + H2O <=> Precursor Z + Diphosphate (R11372, EC 4.6.1.17). Catalysed by cyclic pyranopterin monophosphate synthase: moaC (ABVG11_14910).
  8-Amino-7-(carboxyamino)nonanoate => Dethiobiotin. 8-Amino-7-(carboxyamino)nonanoate + ATP <=> Dethiobiotin + ADP + Orthophosphate (R12934, EC 6.3.3.3). Catalysed by dethiobiotin synthetase: bioD.
  N6-(1,2-Dicarboxyethyl)-AMP => AMP. N6-(1,2-Dicarboxyethyl)-AMP <=> Fumarate + AMP (R01083, EC 4.3.2.2). Catalysed by adenylosuccinate lyase: purB (ABVG11_05235).
  UMP <=> UDP. ATP + UMP <=> ADP + UDP (R00158, EC 2.7.4.22). Catalysed by uridylate kinase: pyrH (ABVG11_11255).
  Tetrahydrofolate => 5,10-Methylenetetrahydrofolate. 5,10-Methylenetetrahydrofolate + Glycine + H2O <=> Tetrahydrofolate + L-Serine (R00945, EC 2.1.2.1). Catalysed by glycine hydroxymethyltransferase: ABVG11_00980.
  Fe-coproporphyrin III => Heme. Fe-coproporphyrin III + 2 S-Adenosyl-L-methionine <=> Heme + 2 CO2 + 2 5'-Deoxyadenosine + 2 L-Methionine (R12002, EC 1.3.98.6). Catalysed by AdoMet-dependent heme synthase: ABVG11_21410.
  L-Glutamate => gamma-L-Glutamyl-L-cysteine. ATP + L-Glutamate + L-Cysteine <=> ADP + Orthophosphate + gamma-L-Glutamyl-L-cysteine (R00894, EC 6.3.2.2). Catalysed by glutamate---cysteine ligase: egtA (ABVG11_35435).
  D-Ribose 5-phosphate + D-Glyceraldehyde 3-phosphate + L-Glutamine => Pyridoxal phosphate. D-Ribose 5-phosphate + D-Glyceraldehyde 3-phosphate + L-Glutamine <=> Pyridoxal phosphate + L-Glutamate + 3 H2O + Orthophosphate (R10089, EC 4.3.3.6). Catalysed by pyridoxal 5'-phosphate synthase pdxS subunit: pdxS (ABVG11_07515); pyridoxal 5'-phosphate synthase pdxT subunit: pdxT (ABVG11_07510).
  7,8-Dihydroneopterin 3'-triphosphate => 7,8-Dihydroneopterin. 7,8-Dihydroneopterin 3'-triphosphate + 3 H2O <=> 7,8-Dihydroneopterin + 3 Orthophosphate (R04620, EC 3.1.3.1). Catalysed by alkaline phosphatase D: ABVG11_05275, ABVG11_27870.
  GTP => 7,8-Dihydroneopterin 3'-triphosphate. GTP + H2O <=> 7,8-Dihydroneopterin 3'-triphosphate + Formate (R00424, EC 3.5.4.16). Catalysed by GTP cyclohydrolase IA: folE (ABVG11_20455), folE (ABVG11_30400).
  4-Methyl-5-(2-phosphooxyethyl)thiazole + 4-Amino-5-hydroxymethyl-2-methylpyrimidine diphosphate => Thiamin monophosphate. 4-Amino-5-hydroxymethyl-2-methylpyrimidine diphosphate + 4-Methyl-5-(2-phosphooxyethyl)thiazole <=> Diphosphate + Thiamin monophosphate (R03223, EC 2.5.1.3). Catalysed by thiamine-phosphate pyrophosphorylase: thiE.
  5-(2-Hydroxyethyl)-4-methylthiazole => 4-Methyl-5-(2-phosphooxyethyl)thiazole. ATP + 5-(2-Hydroxyethyl)-4-methylthiazole <=> ADP + 4-Methyl-5-(2-phosphooxyethyl)thiazole (R04448, EC 2.7.1.50). Catalysed by hydroxyethylthiazole kinase: thiM (ABVG11_33075).
  L-Methionine => S-Adenosyl-L-methionine. Orthophosphate + Diphosphate + S-Adenosyl-L-methionine <=> ATP + L-Methionine + H2O (R00177, EC 2.5.1.6). Catalysed by S-adenosylmethionine synthetase: metK (ABVG11_07290).
  Cob(I)alamin => Cobamide coenzyme. ATP + Cob(I)alamin <=> Triphosphate + Cobamide coenzyme (R01492, EC 2.5.1.17). Catalysed by cob(I)alamin adenosyltransferase: cobO.

Other genes on the map:
  folK (ABVG11_20465): 2-amino-4-hydroxy-6-hydroxymethyldihydropteridine diphosphokinase [K00950; EC 2.7.6.3]

Modules complete in this genome:
  Adenine ribonucleotide biosynthesis, IMP => ADP,ATP (M00049)
  Coenzyme A biosynthesis, pantothenate => CoA (M00120)
  Heme biosynthesis, plants and bacteria, glutamate => heme (M00121)
  Cobalamin biosynthesis, cobyrinate a,c-diamide => cobalamin (M00122)
  Biotin biosynthesis, pimeloyl-ACP/CoA => biotin (M00123)
  Lipoic acid biosynthesis, plants and bacteria, octanoyl-ACP => dihydrolipoyl-E2/H (M00881)
  Pyridoxal phosphate biosynthesis, R5P + glyceraldehyde-3P + glutamine => pyridoxal-P (M00916)
